Reactions with no subsystem in Streptococcus mutans NLML8
Subsystem of AGORA2 Streptococcus mutans NLML8, a genome-scale metabolic model of Streptococcus mutans NLML8, version 2.01. It holds 9 reactions and 13 genes.

reaction | equation | compartment | EC | gene rule | PMID
ATP synthase (four protons for one ATP) | ADP [cytosol] + 4 proton [extracellular space] + hydrogenphosphate [cytosol] -> ATP [cytosol] + Water [cytosol] + 3 proton [cytosol] | several | 3.6.3.14 | unknown genes and SMU88_RS05985 and SMU88_RS05995 and unknown gene and SMU88_RS06000 and (SMU88_RS05980 or I6L88_RS02085 [WP_002262939.1]) and SMU88_RS05990 | -
cytochrome oxidase bd (ubiquinol-8: 2 protons) | 2 proton [cytosol] + 0.5 O2 [cytosol] + Ubiquinol-8 [cytosol] -> Water [cytosol] + 2 proton [extracellular space] + Ubiquinone-8 [cytosol] | several | 1.10.3.14 | unknown genes and SMU88_RS07135 and unknown gene and SMU88_RS07130 and unknown gene | -
Fe2 NAD oxidoreductase | 2 Fe2+ + proton + Nicotinamide adenine dinucleotide <-> 2 Fe3+ + Nicotinamide adenine dinucleotide - reduced | cytosol | - | SMU88_RS05785 | -
bio1 | 0.0079397 10-Formyltetrahydrofolate + 0.0079397 2-Demethylmenaquinone 8 + 0.0079397 5-Methyltetrahydrofolate + 0.0079397 acyl carrier protein + 0.0018061 Peptidoglycan polymer (n subunits) + 0.0079397 Adenosylcobalamin + 0.0018061 Anteisoheptadecanoyllipoteichoic acid (n=24), linked, unsubstituted + 0.0018061 Anteisoheptadecanoyllipoteichoic acid (n=24), linked, N-acetyl-D-glucosamine + 0.0018061 Anteisoheptadecanoyllipoteichoic acid (n=24), linked, D-alanine substituted + 0.0018061 Anteisoheptadecanoyllipoteichoic acid (n=24), linked, glucose substituted + 0.26756 L-alanine + 0.0079397 S-Adenosyl-L-methionine + 0.1934 L-arginine + 0.14833 L-asparagine + 0.14833 L-aspartate + 41.2914 ATP + 0.0079397 calcium(2+) + 0.0079397 Chloride + 0.0085871 cardiolipin (tetraoctadecanoyl, n-C18:0) + 0.0085871 cardiolipin (14-methyl-hexadecanoyl, anteiso-C17) + 0.0085871 cardiolipin (15-methyl-hexadecanoyl, iso-C17) + 0.0079397 Coenzyme A + 0.0079397 Co2+ + 0.026124 CTP + 0.0079397 Cu2+ + 0.056954 L-cysteine + 0.016986 dATP + 0.0098908 dCTP + 0.0098908 dGTP + DNA replication + 0.016986 dTTP + 0.0079397 Flavin adenine dinucleotide oxidized + 0.0079397 Fe2+ + 0.0079397 Fe3+ + 0.261 L-glutamine + 0.261 L-glutamate + 0.40933 Glycine + 0.0018061 glycerol teichoic acid (n=45), linked, unsubstituted + 0.0018061 glycerol teichoic acid (n=45), linked, D-ala substituted + 0.0018061 glycerol teichoic acid (n=45), linked, glucose substituted + 0.0079397 Reduced glutathione + 0.042403 GTP + 41.257 proton + 0.081948 L-histidine + 0.0018061 Isoheptadecanoyllipoteichoic acid (n=24), linked, unsubstituted + 0.0018061 Isoheptadecanoyllipoteichoic acid (n=24), linked, N-acetyl-D-glucosamine + 0.0018061 Isoheptadecanoyllipoteichoic acid (n=24), linked, D-alanine substituted + 0.0018061 Isoheptadecanoyllipoteichoic acid (n=24), linked, glucose substituted + 0.27043 L-isoleucine + 0.0079397 potassium + 0.34746 L-leucine + 0.3237 L-lysine + 0.1135 L-methionine + 0.0079397 magnesium + 0.0079397 Mn2+ + 0.0079397 Menaquinone 8 + 0.0079397 Nicotinamide adenine dinucleotide + 0.0079397 Nicotinamide adenine dinucleotide phosphate + 0.0085871 phosphatidylethanolamine (dioctadecanoyl, n-C18:0) + 0.0085871 Phosphatidylethanolamine (14-methyl-hexadecanoyl, anteiso-C17) + 0.0085871 Phosphatidylethanolamine (15-methyl-hexadecanoyl, iso-C17) + 0.0085871 Phosphatidylglycerol (dioctadecanoyl, n-C18:0) + 0.0085871 Phosphatidylglycerol (14-methyl-hexadecanoyl, anteiso-C17) + 0.0085871 Phosphatidylglycerol (15-methyl-hexadecanoyl, iso-C17) + 0.17619 L-phenylalanine + 0.0079397 Protoheme + 0.16103 L-proline + Protein biosynthesis + 0.0079397 Putrescine + 0.0079397 Pyridoxal 5-phosphate + 0.0079397 Ubiquinone-8 + 0.0079397 Riboflavin + RNA transcription + 0.21675 L-serine + 0.0079397 Siroheme + 0.0079397 sulfate + 0.0079397 Spermidine + 0.0018061 Stearoyllipoteichoic acid (n=24), linked, unsubstituted + 0.0018061 Stearoyllipoteichoic acid (n=24), linked, N-acetyl-D-glucosamine + 0.0018061 Stearoyllipoteichoic acid (n=24), linked, D-alanine substituted + 0.0018061 Stearoyllipoteichoic acid (n=24), linked, glucose substituted + 0.0018061 minor teichoic acid (acetylgalactosamine glucose phosphate, n=30) + 0.0079397 5,6,7,8-Tetrahydrofolate + 0.0079397 Thiamine diphosphate + 0.18684 L-threonine + 0.054496 L-tryptophan + 0.11104 L-tyrosine + 0.0018061 Undecaprenyl diphosphate + 0.028225 UTP + 0.30772 L-valine + 0.0079397 Zinc -> 0.0072242 Peptidoglycan polymer (n-1 subunits) + 41.257 ADP + 0.0079397 apoprotein + Produced biomass + 0.0079397 Cobinamide + 0.0079397 5,6-Dimethylbenzimidazole + 45.354 Water + 41.2491 hydrogenphosphate + 0.1849 Diphosphate | cytosol | - | - | -
flavin reductase (NAD) | proton + Nicotinamide adenine dinucleotide - reduced + Riboflavin -> Nicotinamide adenine dinucleotide + Reduced riboflavin | cytosol | 1.5.1.36, 1.5.1.41 | SMU88_RS04170 | -
ferredoxin oxidoreductase | Reduced ferredoxin + Nicotinamide adenine dinucleotide phosphate <-> Oxidized ferredoxin + proton + Nicotinamide adenine dinucleotide phosphate - reduced | cytosol | 1.18.1.2 | WP_002301213.1 | -
NADH dehydrogenase (menaquinone-8 & 0 protons) | proton + Menaquinone 8 + Nicotinamide adenine dinucleotide - reduced -> Menaquinol 8 + Nicotinamide adenine dinucleotide | cytosol | 1.6.5.3 | I6L88_RS06350 [WP_002262062.1] or WP_019312489.1 | -
NADH dehydrogenase (ubiquinone-8 ) | proton + Nicotinamide adenine dinucleotide - reduced + Ubiquinone-8 -> Nicotinamide adenine dinucleotide + Ubiquinol-8 | cytosol | 1.6.5.3 | I6L88_RS06350 [WP_002262062.1] or WP_019312489.1 | -
NADH dehydrogenase (demethylmenaquinone-8 & 0 protons) | 2-Demethylmenaquinone 8 + proton + Nicotinamide adenine dinucleotide - reduced -> 2-Demethylmenaquinol 8 + Nicotinamide adenine dinucleotide | cytosol | 1.6.5.3 | WP_019312489.1 or I6L88_RS06350 [WP_002262062.1] | -

Genes: SMU88_RS05985, SMU88_RS05995, SMU88_RS06000, SMU88_RS05980, I6L88_RS02085, SMU88_RS05990, SMU88_RS07135, SMU88_RS07130, SMU88_RS05785, SMU88_RS04170, WP_002301213.1, I6L88_RS06350, WP_019312489.1